One subsystem of 1163742.3 (emmamglass/PATHGENN), a genome-scale metabolic model of Helicobacter pylori PeCan18: 6 reactions and 9 genes.
The model file names no subsystems; reactions are grouped by the subsystem or pathway that their identifiers have in BiGG, VMH, KEGG or MetaCyc, so a group may be only a fragment of its pathway.
The model names genes by KEGG entries, such as upv:EJN92_15375. These are probably homologs, not this organism's own genes.

- UDP-N-acetylmuramoyl-L-alanyl-D-glutamyl-L-lysine + ATP + Ala-Ala <=> UDP-N-acetylmuramoyl-L-alanyl-D-glutamyl-L-lysyl-D-alanyl-D-alanine + ADP + Phosphate + H+ in the cytosol. Udp-N-Acetylmuramoyl-L-Alanyl-D-Glutamyl-L-Lysine:Alanyl-D-Alanine Ligase (Adp-Forming) (EC 6.3.2.10), encoded by upv:EJN92_15375 or hca:HPPC18_03635 or hmo:HM1_1592.
- Bactoprenyl diphosphate + H2O => Phosphate + 2 H+ + Undecaprenylphosphate in the cytosol. Undecaprenyl-diphosphate phosphohydrolase (EC 3.6.1.27), encoded by hca:HPPC18_04195 or cari:FNU76_10650 or hcm:HCD_02085.
- Undecaprenylphosphate + UDPMurAc(oyl-L-Ala-D-gamma-Glu-L-Lys-D-Ala-D-Ala) <=> MurAc(oyl-L-Ala-D-gamma-Glu-L-Lys-D-Ala-D-Ala)-diphospho- undecaprenol + UMP in the cytosol. Udpmurac(Oyl-L-Ala-D-Gamma-Glu-L-Lys-D-Ala-D-Ala):Undecaprenyl-Phosphate Phospho-N-Acetylmuramoyl-Pentapeptide-Transferase (EC 2.7.8.13), encoded by heb:U063_0801.
- Undecaprenylphosphate + UDP-N-acetylmuramoyl-L-alanyl-D-glutamyl-6-carboxy-L-lysyl-D-alanyl- D-alanine <=> Undecaprenyl-diphospho-N-acetylmuramoyl-L-alanyl-D-glutamyl-meso-2-6-diaminopimeloyl-D-alanyl-D-alanine + UMP in the cytosol. Udp-N-Acetylmuramoyl-L-Alanyl-Gamma-D-Glutamyl-Meso-2,6-Diaminopimeloyl-D-Alanyl-D-Alanine:Undecaprenyl-Phosphate Phospho-N-Acetylmuramoyl-Pentapeptide-Transferase (EC 2.7.8.13), encoded by heb:U063_0801.
- Undecaprenyl-diphospho-N-acetylmuramoyl-L-alanyl-D-glutamyl-meso-2-6-diaminopimeloyl-D-alanyl-D-alanine + UDP-N-acetylglucosamine <=> Undecaprenyl-diphospho-N-acetylmuramoyl--N-acetylglucosamine-L-ala-D-glu-meso-2-6-diaminopimeloyl-D-ala-D-ala + UDP in the cytosol. Udp-N-Acetyl-D-Glucosamine:Undecaprenyl-Diphospho-N-Acetylmuramoyl-L-Alanyl-Gamma-D-Glutamyl-Meso-2,6-Diaminopimeloyl-D-Alanyl-D-Alanine 4-Beta-N-Acetylglucosaminlytransferase (EC 2.4.1.227), encoded by hca:HPPC18_05740 or lxy:O159_16300.
- UDP-N-acetylglucosamine + MurAc(oyl-L-Ala-D-gamma-Glu-L-Lys-D-Ala-D-Ala)-diphospho- undecaprenol <=> Undecaprenyl-diphospho-N-acetylmuramoyl-(N-acetylglucosamine)-L-alanyl-gamma-D-glutamyl-L-lysyl-D-alanyl-D-alanine + UDP in the cytosol. Udp-N-Acetyl-D-Glucosamine:N-Acetyl-Alpha-D-Muramyl(Oyl-L-Ala-Gamma-D-Glu-L-Lys-D-Ala-D-Ala)-Diphosphoundecaprenol 4-Beta-N-Acetylglucosaminlytransferase (EC 2.4.1.227), encoded by hca:HPPC18_05740 or lxy:O159_16300.

Subsystem: Peptidoglycan biosynthesis